iCre1355_mixo (FarukEfe/McMasterU-iGEM-2025-Modelling): Transport, Golgi
Organism: Chlamydomonas reinhardtii
7 reactions and 1 gene.

reaction | equation | compartment | EC | gene rule | PMID
protein-linked hydroxyproline transport (Golgi) | trans-4-Hydroxy-L-proline (protein-linked) [cytosol] <=> trans-4-Hydroxy-L-proline (protein-linked) [Golgi Apparatus] | several | - | - | -
S-Adenosylhomocysteine transport, Golgi | S-Adenosyl-L-homocysteine [cytosol] <=> S-Adenosyl-L-homocysteine [Golgi Apparatus] | several | - | - | -
S-Adenosyl-L-methionine transport (Golgi) | S-Adenosyl-L-methionine [cytosol] <=> S-Adenosyl-L-methionine [Golgi Apparatus] | several | - | - | -
proton transport, Golgi | H+ [Golgi Apparatus] <=> H+ [cytosol] | several | - | - | -
UDP-arabinose transport (Golgi) | UDP-L-arabinose [cytosol] <=> UDP-L-arabinose [Golgi Apparatus] | several | - | - | -
UDP-galactose transporter, Golgi | UDP-galactose [cytosol] <=> UDP-galactose [Golgi Apparatus] | several | - | Cre18.g748947.t1.1 | -
udp intracellular transport, golgi | UDP [cytosol] + H+ [cytosol] <=> UDP [Golgi Apparatus] | several | - | - | -